One subsystem of Path2Models BMID000000142738, a genome-scale metabolic model of Ruminococcus obeum A2-162: 26 reactions and 23 genes.
The model assigns no subsystems; reactions are grouped by the KEGG pathway of their KEGG reaction, so a group may be only a fragment of its pathway. Arrows are two-way because the pipeline did not curate directions.

- ATP + L-aspartate(1-) <=> 4-phosphonato-L-aspartic acid(2-) + ADP in the intracellular. ATP:L-aspartate 4-phosphotransferase (EC 2.7.2.4), encoded by CK5_09820 or CK5_15820.
- H(+) + 4-phosphonato-L-aspartic acid(2-) + NADPH <=> L-aspartate 4-semialdehyde + NADP(+) + phosphate in the intracellular. L-Aspartate-4-semialdehyde:NADP+ oxidoreductase (phosphorylating) (EC 1.2.1.11), encoded by CK5_23820.
- H(+) + NADH(2-) + L-aspartate 4-semialdehyde <=> L-homoserine zwitterion + NAD(+) in the intracellular. L-Homoserine:NAD+ oxidoreductase (EC 1.1.1.3), encoded by CK5_07110 or CK5_15810.
- H(+) + L-aspartate 4-semialdehyde + NADPH <=> L-homoserine zwitterion + NADP(+) in the intracellular. L-homoserine:NADP+ oxidoreductase (EC 1.1.1.3), encoded by CK5_07110 or CK5_15810.
- CoA + O-succinyl-L-homoserinate(1-) <=> L-homoserine zwitterion + succinyl-CoA(5-) in the intracellular. Succinyl-CoA:L-homoserine O-succinyltransferase (EC 2.3.1.46), encoded by CK5_31040.
- H(+) + NADH(2-) + 3-mercaptopyruvate <=> NAD(+) + 3-Mercaptolactate in the intracellular. 3-Mercaptolactate:NAD+ oxidoreductase (EC 1.1.1.27), encoded by CK5_07930.
- adenine + 5-S-methyl-5-thio-alpha-D-ribofuranose <=> 5'-S-methyl-5'-thioadenosine + H2O in the intracellular. Methylthioadenosine methylthioribohydrolase (EC 3.2.2.16, 3.2.2.9), encoded by CK5_02220 or CK5_10360.
- H(+) + spermidine(3+) + 5'-S-methyl-5'-thioadenosine <=> putrescine + S-adenosylmethioninaminium in the intracellular. S-adenosylmethioninamine:putrescine 3-aminopropyltransferase (EC 2.5.1.16), encoded by CK5_14000.
- H(+) + 5'-S-methyl-5'-thioadenosine + spermine(4+) <=> spermidine(3+) + S-adenosylmethioninaminium in the intracellular. S-adenosylmethioninamine:spermidine 3-aminopropyltransferase (EC 2.5.1.16, 2.5.1.22), encoded by CK5_14000.
- 2-aminoacrylic acid + H2O <=> L-serine in the intracellular. L-Serine hydro-lyase (EC 4.3.1.17), encoded by CK5_31890 or CK5_31900.
- CoA + O-acetyl-L-serine zwitterion <=> acetyl-CoA(4-) + L-serine in the intracellular. acetyl-CoA:L-serine O-acetyltransferase (EC 2.3.1.30), encoded by CK5_02860 or CK5_28320.
- 2-oxoglutarate + L-cysteate(1-) <=> 3-sulfonatopyruvate(2-) + L-glutamate in the intracellular. L-cysteate:2-oxoglutarate aminotransferase (EC 2.6.1.1), encoded by CK5_15300.
- 2-oxoglutarate + 3-sulfino-L-alanine <=> 3-sulfinyl-pyruvate + L-glutamate in the intracellular. 3-sulfino-L-alanine:2-oxoglutarate aminotransferase (EC 2.6.1.-, 2.6.1.1), encoded by CK5_15300.
- 2-oxoglutarate + L-cysteine zwitterion <=> 3-mercaptopyruvate + L-glutamate in the intracellular. L-Cysteine:2-oxoglutarate aminotransferase (EC 2.6.1.1, 2.6.1.3), encoded by CK5_15300.
- 2-oxoglutarate + L-cysteine zwitterion <=> 3-mercaptopyruvate + glutamate(1-) in the intracellular. L-cysteine:2-oxoglutarate aminotransferase (EC 2.6.1.1), encoded by CK5_15300.
- H(+) + thioredoxin + trioxidosulfanidosulfate(1-) + O-acetyl-L-homoserine zwitterion <=> homocysteine zwitterion + thioredoxin disulfide + acetate + HSO(3)(-) in the intracellular. O-acetyl-L-homoserine acetate-lyase (L-homocysteine forming) (EC 2.5.1.49), encoded by CK5_12490 or CK5_24180.
- acetate + L-cysteine zwitterion <=> O-acetyl-L-serine zwitterion + hydrogen sulfide in the intracellular. O3-acetyl-L-serine:hydrogen-sulfide 2-amino-2-carboxyethyltransferase (EC 2.5.1.47, 2.5.1.49, 2.5.1.65, 4.2.99.8), encoded by CK5_24170.
- O-acetyl-L-homoserine zwitterion + hydrogen sulfide <=> homocysteine zwitterion + acetate in the intracellular. O-acetyl-L-homoserine:hydrogen sulfide S-(3-amino-3-carboxypropyl)transferase (EC 2.5.1.49, 4.2.99.10, 4.2.99.8), encoded by CK5_12490 or CK5_24180.
- L-methionine zwitterion + (6S)-5,6,7,8-tetrahydrofolate <=> homocysteine zwitterion + 5-methyltetrahydrofolate(2-) in the intracellular. 5-Methyltetrahydrofolate:L-homocysteine S-methyltransferase (EC 2.1.1.13, 2.1.1.14), encoded by CK5_23710.
- homocysteine zwitterion + (S)-4,5-dihydroxypentane-2,3-dione <=> S-(5-deoxy-D-ribos-5-yl)-L-homocysteine zwitterion in the intracellular. S-(5-deoxy-D-ribos-5-yl)-L-homocysteine homocysteine-lyase [(4S)-4,5-dihydroxypentan-2,3-dione-forming] (EC 4.4.1.21), encoded by CK5_30490.
- adenine + S-(5-deoxy-D-ribos-5-yl)-L-homocysteine zwitterion <=> S-adenosyl-L-homocysteine + H2O in the intracellular. S-Adenosyl-L-homocysteine homocysteinylribohydrolase (EC 3.2.2.9), encoded by CK5_02220 or CK5_10360.
- H(+) + a DNA 5-methylcytosine + S-adenosyl-L-homocysteine <=> DNA-Cytosines + S-adenosyl-L-methionine in the intracellular. S-Adenosyl-L-methionine:DNA (cytosine-5-)-methyltransferase (EC 2.1.1.37), encoded by CK5_36200 or CK5_36210.
- H2O + ATP + L-methionine zwitterion <=> diphosphate(3-) + S-adenosyl-L-methionine + phosphate in the intracellular. ATP:L-methionine S-adenosyltransferase (EC 2.5.1.6), encoded by CK5_11120.
- H(+) + S-adenosyl-L-homocysteine + L-methionine zwitterion <=> homocysteine zwitterion + S-adenosyl-L-methionine in the intracellular. S-Adenosyl-L-methionine:L-homocysteine S-methyltransferase (EC 2.1.1.-, 2.1.1.10), encoded by CK5_23710.
- homocysteine zwitterion + betaine <=> N,N-dimethylglycine zwitterion + L-methionine zwitterion in the intracellular. Trimethylaminoacetate:L-homosysteine S-methyltransferase (EC 2.1.1.5), encoded by CK5_23710.
- homocysteine zwitterion + 5-methyltetrahydropteroyltri-L-glutamate(4-) <=> tetrahydropteroyltri-L-glutamate(4-) + L-methionine zwitterion in the intracellular. 5-Methyltetrahydropteroyltri-L-glutamate:L-homocysteine S-methyltransferase (EC 2.1.1.14), encoded by CK5_23710.

Genes: CK5_09820, CK5_15820, CK5_23820, CK5_07110, CK5_15810, CK5_02220, CK5_10360, CK5_14000, CK5_23710, CK5_11120, CK5_36200, CK5_36210, CK5_30490, CK5_24170, CK5_02860, CK5_28320, CK5_31890, CK5_31900, CK5_15300, CK5_07930, CK5_31040, CK5_12490, CK5_24180

Subsystem: Cysteine and methionine metabolism